One subsystem of AAA278O22 (celawson87/reverseEcology), a genome-scale metabolic model of an organism or community that the file does not name: 25 reactions and 20 genes.
The model file names no subsystems; reactions are grouped by the subsystem or pathway that their identifiers have in BiGG, VMH, KEGG or MetaCyc, so a group may be only a fragment of its pathway.

1. GMP:pyrophosphate phosphoribosyltransferase, EC 2.4.2.22, 2.4.2.7, 2.4.2.8
   PRPP + Guanine => PPi + GMP  (cytosol)
   Genes: AAA278O22_CDS_1118

2. ATP:(d)GMP phosphotransferase, EC 2.7.4.8
   ATP + GMP <=> ADP + GDP  (cytosol)
   Genes: AAA278O22_CDS_887

3. ATP:GTP 3'-pyrophosphotransferase, EC 2.7.6.5
   ATP + GTP <=> AMP + Guanosine 5'-triphosphate,3'-diphosphate  (cytosol)
   Genes: AAA278O22_CDS_959

4. ATP:AMP phosphotransferase, EC 2.7.4.11, 2.7.4.3
   ATP + dAMP <=> ADP + dADP  (cytosol)
   Genes: AAA278O22_CDS_724

5. ATP:nucleoside-diphosphate phosphatransferase, EC 2.7.4.6
   ATP + dADP <=> ADP + dATP  (cytosol)
   Genes: AAA278O22_CDS_407

6. ATP:adenosine 5'-phosphotransferase, EC 2.7.1.20, 2.7.1.74
   ATP + Adenosine <=> ADP + AMP  (cytosol)
   Genes: AAA278O22_CDS_929

7. 1-(5-Phosphoribosyl)-5-amino-4-carboxyimidazole:L-aspartate ligase, EC 6.3.2.6
   ATP + L-Aspartate + 5'-Phosphoribosyl-4-carboxy-5-aminoimidazole => ADP + Phosphate + 2 H+ + SAICAR  (cytosol)
   Genes: AAA278O22_CDS_282

8. 1-(5'-Phosphoribosyl)-5-amino-4-(N-succinocarboxamide)-imidazole, EC 4.3.2.2
   SAICAR <=> Fumarate + AICAR  (cytosol)
   Genes: AAA278O22_CDS_281

9. N6-(1,2-Dicarboxyethyl)AMP AMP-lyase, EC 4.3.2.2
   Adenylosuccinate <=> AMP + Fumarate  (cytosol)
   Genes: AAA278O22_CDS_281

10. IMP:pyrophosphate phosphoribosyltransferase, EC 2.4.2.8
   PRPP + HYXN => PPi + IMP  (cytosol)
   Genes: AAA278O22_CDS_1118

11. IMP:NAD+ oxidoreductase, EC 1.1.1.205
   H2O + NAD + IMP <=> NADH + H+ + XMP  (cytosol)
   Genes: AAA278O22_CDS_693 or AAA278O22_CDS_231

12. Xanthosine-5'-phosphate:L-glutamine amido-ligase (AMP-forming), EC 6.3.5.2
   H2O + ATP + L-Glutamine + XMP => PPi + AMP + L-Glutamate + H+ + GMP  (cytosol)
   Genes: AAA278O22_CDS_1141

13. IMP:L-aspartate ligase (GDP-forming), EC 6.3.4.4
   GTP + L-Aspartate + IMP => Phosphate + GDP + 2 H+ + Adenylosuccinate  (cytosol)
   Genes: AAA278O22_CDS_279

14. 5'-Phosphoribosylformylglycinamide:L-glutamine amido-ligase, EC 6.3.5.3
   H2O + ATP + L-Glutamine + N-Formyl-GAR => ADP + Phosphate + L-Glutamate + H+ + 5'-Phosphoribosylformylglycinamidine  (cytosol)
   Genes: AAA278O22_CDS_283 and AAA278O22_CDS_285 and AAA278O22_CDS_284

15. 2-(Formamido)-N1-(5-phosphoribosyl)acetamidine cyclo-ligase, EC 6.3.3.1
   ATP + 5'-Phosphoribosylformylglycinamidine <=> ADP + Phosphate + H+ + AIR  (cytosol)
   Genes: AAA278O22_CDS_288

16. ATP:nucleoside-diphosphate phosphatransferase, EC 2.7.4.6
   ATP + IDP <=> ADP + ITP  (cytosol)
   Genes: AAA278O22_CDS_407

17. 5-Phosphoribosylamine:pyrophosphate phosphoribosyltransferase, EC 2.4.2.14
   H2O + L-Glutamine + PRPP => PPi + L-Glutamate + 5-Phosphoribosylamine  (cytosol)
   Genes: AAA278O22_CDS_287

18. 5-Phospho-D-ribosylamine:glycine ligase (ADP-forming), EC 6.3.4.13
   ATP + Glycine + 5-Phosphoribosylamine => ADP + Phosphate + H+ + GAR  (cytosol)
   Genes: AAA278O22_CDS_280

19. ATP:AMP phosphotransferase, EC 2.7.4.3
   ATP + AMP <=> 2 ADP  (cytosol)
   Genes: AAA278O22_CDS_724

20. AMP:pyrophosphate phosphoribosyltransferase, EC 2.4.2.7, 2.4.2.8
   PRPP + Adenine => PPi + AMP  (cytosol)
   Genes: AAA278O22_CDS_866

21. ATP:(d)GMP phosphotransferase, EC 2.7.4.12, 2.7.4.8
   ATP + dGMP <=> ADP + dGDP  (cytosol)
   Genes: AAA278O22_CDS_887

22. ATP:nucleoside-diphosphate phosphatransferase, EC 2.7.4.6
   ATP + dGDP <=> ADP + dGTP  (cytosol)
   Genes: AAA278O22_CDS_407

23. dGTP triphosphohydrolase, EC 3.1.5.1
   H2O + dGTP <=> H+ + Deoxyguanosine + Triphosphate  (cytosol)
   Genes: AAA278O22_CDS_10

24. XMP:pyrophosphate phosphoribosyltransferase, EC 2.4.2.22, 2.4.2.8
   PRPP + XAN => PPi + XMP  (cytosol)
   Genes: AAA278O22_CDS_1118

25. ATP:nucleoside-diphosphate phosphatransferase, EC 2.7.4.6
   ATP + GDP <=> ADP + GTP  (cytosol)
   Genes: AAA278O22_CDS_407

Subsystem: Purine metabolism